One subsystem of AGORA2 Streptococcus agalactiae LADL 05 108a, a genome-scale metabolic model of Streptococcus agalactiae LADL 05 108a, version 2.01: 18 reactions and 28 genes.

1. N-Acetylglucosamine Kinase, EC 2.7.1.59
   N-acetyl-D-glucosamine + ATP → N-acetyl-D-glucosamine 6-phosphate(2-) + ADP + H+  (cytosol)

2. Phosphoacetylglucosamine Mutase, EC 5.4.2.3
   N-acetyl-D-glucosamine 6-phosphate(2-) ⇌ N-Acetyl-D-glucosamine 1-phosphate  (cytosol)
   Genes: QZ37_RS08585 or WP_025195753.1

3. UDP-N-Acetylglucosamine Diphosphorylase, EC 2.7.7.23
   N-Acetyl-D-glucosamine 1-phosphate + H+ + UTP → Diphosphate + UDP-N-acetyl-alpha-D-glucosamine(2-)  (cytosol)
   Genes: (QZ37_RS06520 and QZ37_RS06520) or (QZ37_RS03800 or WP_000787287.1)

4. UDP-N-acetylglucosamine 2-epimerase, EC 5.1.3.14
   UDP-N-acetyl-alpha-D-glucosamine(2-) ⇌ UDP-N-acetyl-D-mannosamine  (cytosol)
   Genes: QZ37_RS05115 or WP_000717634.1

5. beta-1,4-N-acetylmannosaminyltransferase, EC 2.4.1.187
   UDP-N-acetyl-D-mannosamine + Undecaprenyl diphospho N-acetyl-glucosamine ⇌ N-Acetyl-beta-D-mannosaminyl-1,4-N-acetyl-D- glucosaminyldiphosphoundecaprenol + H+ + UDP  (cytosol)

6. UDP-N-acetyl-D-glucosamine 2-epimerase (Hydrolysis), EC 3.2.1.183, 5.1.3.14, 5.1.3.7
   H2O + UDP-N-acetyl-alpha-D-glucosamine(2-) ⇌ N-acetyl-D-mannosamine + H+ + UDP  (cytosol)
   Genes: QZ37_RS05115 or WP_000717634.1

7. N-acetylneuraminate synthase, EC 2.5.1.56, 4.1.3.19
   N-acetyl-D-mannosamine + H2O + Phosphoenolpyruvate → N-acetylneuraminate + phosphate  (cytosol)
   Genes: (QZ37_RS05120 or WP_000262516.1) or WP_000003960.1

8. N-Acetylneuraminate lyase, EC 4.1.3.3
   N-acetylneuraminate → N-acetyl-D-mannosamine + Pyruvate  (cytosol)
   Genes: (WP_000654097.1 or QZ37_RS01035) or (WP_000654097.1 or QZ37_RS01035)

9. N-Acetyl-D-Mannosamine Kinase, EC 2.7.1.60
   N-acetyl-D-mannosamine + ATP → N-acetyl-D-mannosamine 6-phosphate(2-) + ADP + H+  (cytosol)
   Genes: QZ37_RS01040

10. N-Acetylneuraminate 9-Phosphate Pyruvate-Lyase (Pyruvate-Phosphorylating), EC 2.5.1.57
   N-acetyl-D-mannosamine 6-phosphate(2-) + H2O + Phosphoenolpyruvate → N-Acetylneuraminate 9-phosphate + phosphate  (cytosol)
   Genes: WP_000003960.1

11. N-acetylmannosamine 6-phosphate epimerase, EC 5.1.3.9
   N-acetyl-D-mannosamine 6-phosphate(2-) ⇌ N-acetyl-D-glucosamine 6-phosphate(2-)  (cytosol)
   Genes: QZ37_RS01005 or WP_001120324.1

12. N-Acetylglucosamine-6-Phosphate Deacetylase, EC 3.5.1.25
   N-acetyl-D-glucosamine 6-phosphate(2-) + H2O → Acetate + D-Glucosamine 6-phosphate  (cytosol)
   Genes: WP_000170472.1 or QZ37_RS00160

13. Glucosamine-6-Phosphate Deaminase, EC 3.5.99.6
   D-Glucosamine 6-phosphate + H2O → D-Fructose 6-phosphate + Ammonium  (cytosol)
   Genes: QZ37_RS03520 or QOR44_RS03820

14. Glutamine-Fructose-6-Phosphate Transaminase, EC 2.6.1.16
   D-Fructose 6-phosphate + L-glutamine → D-Glucosamine 6-phosphate + L-glutamate  (cytosol)
   Genes: QZ37_RS04110 or QZ37_RS07140

15. CMP Sialic Acid Synthase, EC 2.7.7.43
   N-acetylneuraminate + CTP → CMP-N-acetyl-beta-neuraminate(2-) + Diphosphate  (cytosol)
   Genes: QZ37_RS05105

16. UDP-N-Acetylglucosamine 4-Epimerase, EC 5.1.3.7
   UDP-N-acetyl-alpha-D-glucosamine(2-) ⇌ UDP-N-acetyl-D-galactosamine(2-)  (cytosol)
   Genes: QZ37_RS08100 or QZ37_RS02185

17. UDP-N-acetylglucosamine 1-carboxyvinyltransferase (EC 2.5.1.7)
   Phosphoenolpyruvate + UDP-N-acetyl-alpha-D-glucosamine(2-) ⇌ phosphate + UDP-N-acetyl-3-O-(1-carboxyvinyl)-D-glucosamine  (cytosol)
   Genes: WP_000357879.1 or QZ37_RS03865 or WP_001226238.1 or QZ37_RS03745

18. UDPglucosamine 4-epimerase
   UDP-glucosamine ⇌ UDP-galactosamine  (cytosol)
   Genes: QZ37_RS08100 or QZ37_RS02185

Genes: QZ37_RS08585, WP_025195753.1, WP_000003960.1, QZ37_RS05120, WP_000262516.1, WP_000654097.1, QZ37_RS01035, WP_000170472.1, QZ37_RS00160, QZ37_RS01005, WP_001120324.1, QZ37_RS01040, QZ37_RS05105, QZ37_RS08100, QZ37_RS02185, QZ37_RS03520, QOR44_RS03820, QZ37_RS04110, QZ37_RS07140, QZ37_RS05115, WP_000717634.1, WP_000357879.1, QZ37_RS03865, WP_001226238.1, QZ37_RS03745, QZ37_RS06520, QZ37_RS03800, WP_000787287.1

Subsystem: Aminosugar metabolism